One subsystem of SRR9274948.asm1 (Gibbons-Lab/2021_microbiome_course_data), a genome-scale metabolic model of an organism or community that the file does not name: 3 reactions and 1 gene.
The model file names no subsystems; reactions are grouped by the subsystem or pathway that their identifiers have in BiGG, VMH, KEGG or MetaCyc, so a group may be only a fragment of its pathway.

1. Alpha-D-Glucose 1-epimerase
   D-Glucose <-> Beta-D-Glucose  (cytosol)

2. ATP D-glucose 6-phosphotransferase
   ATP + Beta-D-Glucose -> ADP + Beta D glucose 6 phosphate + H+  (cytosol)
   Genes: k141_47_168

3. Hexokinase (D-glucose:ATP)
   ATP + D-Glucose -> ADP + D-Glucose 6-phosphate + H+  (cytosol)
   Genes: k141_47_168

Subsystem: Carbohydrate Metabolism